Pyrimidine catabolism in Moraxella bovoculi 237
Subsystem of AGORA2 Moraxella bovoculi 237, a genome-scale metabolic model of Moraxella bovoculi 237, version 2.01. It holds 7 reactions and 3 genes.
Reactions are grouped by the subsystem they have in other AGORA2 strains.

1. DUTP Diphosphatase, EC 3.6.1.-, 3.6.1.23, 3.6.1.9
   dUTP + Water → dUMP + proton + Diphosphate  (cytoplasm)
   Genes: MBO_RS05390

2. 5-Nucleotidase (dUMP), EC 3.1.3.5, 3.1.3.89
   dUMP + Water → Deoxyuridine + hydrogenphosphate  (cytoplasm)
   Genes: MBO_RS05495

3. 5-Nucleotidase (dCMP), EC 3.1.3.5, 3.1.3.89
   dCMP + Water → Deoxycytidine + hydrogenphosphate  (cytoplasm)
   Genes: MBO_RS05495

4. 5-Nucleotidase (CMP), EC 3.1.3.5, 3.1.3.91
   CMP + Water → Cytidine + hydrogenphosphate  (cytoplasm)
   Genes: MBO_RS05495

5. 5-Nucleotidase (dTMP), EC 3.1.3.35, 3.1.3.5, 3.1.3.89
   dTMP + Water → hydrogenphosphate + Thymidine  (cytoplasm)
   Genes: MBO_RS05495

6. P1,P4-Bis(5-nucleosyl)-tetraphosphate nucleotidohydrolase, EC 3.6.1.17
   Water + P1,P4-Bis(5-uridyl) tetraphosphate; UppppU ⇌ 2 proton + UMP + UTP  (cytoplasm)
   Genes: MBO_RS00510

7. 5-Nucleotidase (UMP), EC 3.1.3.5
   Water + UMP → hydrogenphosphate + Uridine  (cytoplasm)
   Genes: MBO_RS05495

Genes: MBO_RS05390, MBO_RS05495, MBO_RS00510